Vitamin A metabolism in Helicobacter pylori GAM265BSii
Subsystem of AGORA2 Helicobacter pylori GAM265BSii, a genome-scale metabolic model of Helicobacter pylori GAM265BSii, version 2.01. It holds 4 reactions and 5 genes.
Reactions are grouped by the subsystem they have in other AGORA2 strains.

reaction | equation | compartment | EC | gene rule | PMID
RDH1: Retinol Dehydrogenase (All-Trans) | Nicotinamide adenine dinucleotide + All-trans-Retinol ⇌ proton + Nicotinamide adenine dinucleotide - reduced + All-trans-Retinal | cytoplasm | 1.1.1.1, 1.1.1.105 | HMPREF1421_RS03360 or HMPREF1421_RS10020 | -
RETI1: Retinol Isomerase (11-Cis) | All-trans-Retinol ⇌ 11-cis-retinol | cytoplasm | 5.2.1.7 | WP_001958684.1 | -
HMR_6671: Long-Chain-Alcohol O-Fatty-Acyltransferase | Palmitoyl-CoA (n-C16:0CoA) + 11-cis-retinol ⇌ 11-Cis-Retinyl-Palmitate + Coenzyme A | cytoplasm | 2.3.1.75, 2.3.1.76, 2.3.1.135 | WP_025452771.1 or HMPREF1421_RS05835 | -
RTNLAT: Acyl-CoA:retinol O-acyltransferase | Acyl coenzyme A + All-trans-Retinol ⇌ Retinyl Ester + Coenzyme A + proton | cytoplasm | - | HMPREF1421_RS05835 or WP_025452771.1 | -